Biosynthesis of cofactors - Meiothermus taiwanensis
KEGG pathway mtai01240
Organism: Meiothermus taiwanensis (Prokaryotes > Bacteria > Deinococcota > Meiothermus)
The steps and any description are KEGG's general ones. This genome's genes are matched to them by orthology.
Class: Pathway map

## Riboflavin biosynthesis, plants and bacteria, GTP => riboflavin/FMN/FAD (module M00125, complete in this genome)
1. GTP => 2,5-Diamino-6-(5-phospho-D-ribosylamino)pyrimidin-4(3H)-one. GTP + 4 H2O <=> Formate + 2,5-Diamino-6-(5-phospho-D-ribosylamino)pyrimidin-4(3H)-one + 2 Orthophosphate (R00425, EC 3.5.4.25). Catalysed by 3,4-dihydroxy 2-butanone 4-phosphate synthase / GTP cyclohydrolase II: Mtai_v1c27570.
2. 2,5-Diamino-6-(5-phospho-D-ribosylamino)pyrimidin-4(3H)-one => 5-Amino-6-(5'-phosphoribosylamino)uracil. 2,5-Diamino-6-(5-phospho-D-ribosylamino)pyrimidin-4(3H)-one + H2O <=> 5-Amino-6-(5'-phosphoribosylamino)uracil + Ammonia (R03459, EC 3.5.4.26). Catalysed by diaminohydroxyphosphoribosylaminopyrimidine deaminase / 5-amino-6-(5-phosphoribosylamino)uracil reductase: Mtai_v1c27550.
3. 5-Amino-6-(5'-phosphoribosylamino)uracil => 5-Amino-6-(5'-phospho-D-ribitylamino)uracil. 5-Amino-6-(5'-phospho-D-ribitylamino)uracil + NADP+ <=> 5-Amino-6-(5'-phosphoribosylamino)uracil + NADPH + H+ (R03458, EC 1.1.1.193). Catalysed by diaminohydroxyphosphoribosylaminopyrimidine deaminase / 5-amino-6-(5-phosphoribosylamino)uracil reductase: Mtai_v1c27550.
4. 5-Amino-6-(5'-phospho-D-ribitylamino)uracil => 5-Amino-6-(1-D-ribitylamino)uracil. 5-Amino-6-(5'-phospho-D-ribitylamino)uracil + H2O <=> 5-Amino-6-(1-D-ribitylamino)uracil + Orthophosphate (R07280, EC 3.1.3.104). Catalysed by FMN hydrolase / 5-amino-6-(5-phospho-D-ribitylamino)uracil phosphatase: Mtai_v1c01660, Mtai_v1c07700.
5. New starting compound: D-Ribulose 5-phosphate => L-3,4-Dihydroxybutan-2-one 4-phosphate. D-Ribulose 5-phosphate <=> L-3,4-Dihydroxybutan-2-one 4-phosphate + Formate (R07281, EC 4.1.99.12). Catalysed by 3,4-dihydroxy 2-butanone 4-phosphate synthase / GTP cyclohydrolase II: Mtai_v1c27570.
6. 5-Amino-6-(1-D-ribitylamino)uracil + L-3,4-Dihydroxybutan-2-one 4-phosphate => 6,7-Dimethyl-8-(D-ribityl)lumazine. 5-Amino-6-(1-D-ribitylamino)uracil + L-3,4-Dihydroxybutan-2-one 4-phosphate <=> 6,7-Dimethyl-8-(D-ribityl)lumazine + 2 H2O + Orthophosphate (R04457, EC 2.5.1.78). Catalysed by 6,7-dimethyl-8-ribityllumazine synthase: Mtai_v1c27540.
7. 6,7-Dimethyl-8-(D-ribityl)lumazine => Riboflavin. 2 6,7-Dimethyl-8-(D-ribityl)lumazine <=> Riboflavin + 5-Amino-6-(1-D-ribitylamino)uracil (R00066, EC 2.5.1.9). Catalysed by riboflavin synthase: Mtai_v1c27560.
8. Riboflavin => FMN. ATP + Riboflavin <=> ADP + FMN (R00549, EC 2.7.1.26). Catalysed by riboflavin kinase / FMN adenylyltransferase: Mtai_v1c19460.
9. FMN => FAD. ATP + FMN <=> Diphosphate + FAD (R00161, EC 2.7.7.2). Catalysed by riboflavin kinase / FMN adenylyltransferase: Mtai_v1c19460.

## Tetrahydrofolate biosynthesis, GTP => THF (module M00126, complete in this genome)
1. GTP => Formamidopyrimidine nucleoside triphosphate. GTP + H2O <=> Formamidopyrimidine nucleoside triphosphate (R00428, EC 3.5.4.16). Catalysed by GTP cyclohydrolase IB: Mtai_v1c07570.
2. Formamidopyrimidine nucleoside triphosphate => 2,5-Diaminopyrimidine nucleoside triphosphate. Formamidopyrimidine nucleoside triphosphate + H2O <=> 2,5-Diaminopyrimidine nucleoside triphosphate + Formate (R05046, EC 3.5.4.16). Catalysed by GTP cyclohydrolase IB: Mtai_v1c07570.
3. 2,5-Diaminopyrimidine nucleoside triphosphate <=> 2,5-Diamino-6-(5'-triphosphoryl-3',4'-trihydroxy-2'-oxopentyl)-amino-4-oxopyrimidine (R05048, EC 3.5.4.16). Catalysed by GTP cyclohydrolase IB: Mtai_v1c07570.
4. 2,5-Diamino-6-(5'-triphosphoryl-3',4'-trihydroxy-2'-oxopentyl)-amino-4-oxopyrimidine => 7,8-Dihydroneopterin 3'-triphosphate. 7,8-Dihydroneopterin 3'-triphosphate + H2O <=> 2,5-Diamino-6-(5'-triphosphoryl-3',4'-trihydroxy-2'-oxopentyl)-amino-4-oxopyrimidine (R04639, EC 3.5.4.16). Catalysed by GTP cyclohydrolase IB: Mtai_v1c07570.
5. 7,8-Dihydroneopterin 3'-triphosphate => Dihydroneopterin phosphate. Reaction R04638. No gene is listed for this step.
6. Dihydroneopterin phosphate => 7,8-Dihydroneopterin. Reaction R04621. No gene is listed for this step.
  Alternative to steps 5-6: 7,8-Dihydroneopterin 3'-triphosphate => 7,8-Dihydroneopterin. 7,8-Dihydroneopterin 3'-triphosphate + 3 H2O <=> 7,8-Dihydroneopterin + 3 Orthophosphate (R04620, EC 3.1.3.1). Catalysed by alkaline phosphatase: Mtai_v1c09180.
7. 7,8-Dihydroneopterin => 6-(Hydroxymethyl)-7,8-dihydropterin. 7,8-Dihydroneopterin <=> Glycolaldehyde + 6-(Hydroxymethyl)-7,8-dihydropterin (R03504, EC 4.1.2.25). Catalysed by 7,8-dihydroneopterin aldolase/epimerase/oxygenase: Mtai_v1c28520.
8. 6-(Hydroxymethyl)-7,8-dihydropterin => 6-Hydroxymethyl-7,8-dihydropterin diphosphate. ATP + 6-(Hydroxymethyl)-7,8-dihydropterin <=> AMP + 6-Hydroxymethyl-7,8-dihydropterin diphosphate (R03503, EC 2.7.6.3). Catalysed by 2-amino-4-hydroxy-6-hydroxymethyldihydropteridine diphosphokinase: Mtai_v1c28500.
9. From the product of step 7: 6-(Hydroxymethyl)-7,8-dihydropterin => Dihydropteroate. 6-(Hydroxymethyl)-7,8-dihydropterin + 4-Aminobenzoate <=> Dihydropteroate + H2O (R03066, EC 2.5.1.15). Catalysed by dihydropteroate synthase: Mtai_v1c28530.
10. From the product of step 8: 6-Hydroxymethyl-7,8-dihydropterin diphosphate => Dihydropteroate. 6-Hydroxymethyl-7,8-dihydropterin diphosphate + 4-Aminobenzoate <=> Diphosphate + Dihydropteroate (R03067, EC 2.5.1.15). Catalysed by dihydropteroate synthase: Mtai_v1c28530.
11. Dihydropteroate => Dihydrofolate. ATP + Dihydropteroate + L-Glutamate <=> ADP + Orthophosphate + Dihydrofolate (R02237, EC 6.3.2.12, 6.3.2.17). Catalysed by dihydrofolate synthase / folylpolyglutamate synthase: Mtai_v1c22380, Mtai_v1c28510.
12. Dihydrofolate <=> Tetrahydrofolate. Tetrahydrofolate + NAD+ <=> Dihydrofolate + NADH + H+ (R00936, EC 1.5.1.3). Catalysed by dihydrofolate reductase: Mtai_v1c11120. Alternatively: Tetrahydrofolate + NADP+ <=> Dihydrofolate + NADPH + H+ (R00939, EC 1.5.1.3). Catalysed by dihydrofolate reductase: Mtai_v1c11120.

## Menaquinone biosynthesis, futalosine pathway (module M00930, complete in this genome)
1. Chorismate => 3-[(1-Carboxyvinyl)oxy]benzoate. Chorismate <=> 3-[(1-Carboxyvinyl)oxy]benzoate + H2O (R10666, EC 4.2.1.151). Catalysed by chorismate dehydratase: Mtai_v1c05060.
2. 3-[(1-Carboxyvinyl)oxy]benzoate => 6-Amino-6-deoxyfutalosine. S-Adenosyl-L-methionine + 3-[(1-Carboxyvinyl)oxy]benzoate + H2O <=> 6-Amino-6-deoxyfutalosine + L-Methionine + HCO3- (R10667, EC 2.5.1.120). Catalysed by aminodeoxyfutalosine synthase: Mtai_v1c05070.
3. 6-Amino-6-deoxyfutalosine => Futalosine. 6-Amino-6-deoxyfutalosine + H2O <=> Futalosine + Ammonia (R10695, EC 3.5.4.40). Catalysed by aminodeoxyfutalosine deaminase: Mtai_v1c12160.
4. Futalosine => Dehypoxanthine futalosine. Futalosine + H2O <=> Dehypoxanthine futalosine + Hypoxanthine (R08587, EC 3.2.2.26). Catalysed by futalosine hydrolase: Mtai_v1c19560.
5. Dehypoxanthine futalosine => Cyclic dehypoxanthine futalosine. Dehypoxanthine futalosine + S-Adenosyl-L-methionine <=> Cyclic dehypoxanthine futalosine + 5'-Deoxyadenosine + L-Methionine (R08588, EC 1.21.98.1). Catalysed by cyclic dehypoxanthinyl futalosine synthase: Mtai_v1c11700.
6. Cyclic dehypoxanthine futalosine => 1,4-Dihydroxy-6-naphthoate. Cyclic dehypoxanthine futalosine <=> 1,4-Dihydroxy-6-naphthoate + Glycerone (R08589, EC 4.1.99.29). Catalysed by 5,8-dihydroxy-2-naphthoate synthase: Mtai_v1c21010.

## Pyrimidine ribonucleotide biosynthesis, UMP => UDP/UTP,CDP/CTP (module M00052, complete in this genome)
1. UMP <=> UDP. ATP + UMP <=> ADP + UDP (R00158, EC 2.7.4.22). Catalysed by uridylate kinase: Mtai_v1c11770.
2. UDP <=> UTP. ATP + UDP <=> ADP + UTP (R00156, EC 2.7.4.6). Catalysed by nucleoside-diphosphate kinase: Mtai_v1c26580.
3. UTP => CTP. ATP + UTP + Ammonia <=> ADP + Orthophosphate + CTP (R00571, EC 6.3.4.2). Catalysed by CTP synthase: Mtai_v1c15330. Alternatively: ATP + UTP + L-Glutamine + H2O <=> ADP + Orthophosphate + CTP + L-Glutamate (R00573, EC 6.3.4.2). Catalysed by CTP synthase: Mtai_v1c15330.
4. CTP <=> CDP. ATP + CDP <=> ADP + CTP (R00570, EC 2.7.4.6). Catalysed by nucleoside-diphosphate kinase: Mtai_v1c26580.

## Coenzyme A biosynthesis, pantothenate => CoA (module M00120, complete in this genome)
1. Pantothenate => D-4'-Phosphopantothenate. ATP + Pantothenate <=> ADP + D-4'-Phosphopantothenate (R03018, EC 2.7.1.33). Catalysed by type III pantothenate kinase: Mtai_v1c09380; type II pantothenate kinase: Mtai_v1c18580.
2. D-4'-Phosphopantothenate => (R)-4'-Phosphopantothenoyl-L-cysteine. CTP + D-4'-Phosphopantothenate + L-Cysteine <=> CMP + Diphosphate + (R)-4'-Phosphopantothenoyl-L-cysteine (R04231, EC 6.3.2.5). Catalysed by phosphopantothenoylcysteine decarboxylase / phosphopantothenate---cysteine ligase: Mtai_v1c09390.
3. (R)-4'-Phosphopantothenoyl-L-cysteine => Pantetheine 4'-phosphate. (R)-4'-Phosphopantothenoyl-L-cysteine <=> Pantetheine 4'-phosphate + CO2 (R03269, EC 4.1.1.36). Catalysed by phosphopantothenoylcysteine decarboxylase / phosphopantothenate---cysteine ligase: Mtai_v1c09390.
4. Pantetheine 4'-phosphate => Dephospho-CoA. ATP + Pantetheine 4'-phosphate <=> Diphosphate + Dephospho-CoA (R03035, EC 2.7.7.3). Catalysed by pantetheine-phosphate adenylyltransferase: Mtai_v1c16020.
5. Dephospho-CoA => CoA. ATP + Dephospho-CoA <=> ADP + CoA (R00130, EC 2.7.1.24). Catalysed by dephospho-CoA kinase: Mtai_v1c13760.

## Molybdenum cofactor biosynthesis, GTP => molybdenum cofactor (module M00880, complete in this genome)
1. GTP => (8S)-3',8-Cyclo-7,8-dihydroguanosine 5'-triphosphate. GTP + S-Adenosyl-L-methionine + Reduced acceptor <=> (8S)-3',8-Cyclo-7,8-dihydroguanosine 5'-triphosphate + 5'-Deoxyadenosine + L-Methionine + Acceptor (R09394, EC 4.1.99.22). Catalysed by GTP 3',8-cyclase: Mtai_v1c25860.
2. (8S)-3',8-Cyclo-7,8-dihydroguanosine 5'-triphosphate => Precursor Z. (8S)-3',8-Cyclo-7,8-dihydroguanosine 5'-triphosphate + H2O <=> Precursor Z + Diphosphate (R11372, EC 4.6.1.17). Catalysed by cyclic pyranopterin monophosphate synthase: Mtai_v1c19600.
3. Precursor Z => Molybdopterin. Precursor Z + 2 Thiocarboxy-[sulfur-carrier protein] <=> Molybdopterin + 2 Sulfur-carrier protein (R09395, EC 2.8.1.12). Catalysed by MoaE-MoaD fusion protein: Mtai_v1c00830.
4. Molybdopterin => Adenylated molybdopterin. ATP + Molybdopterin <=> Diphosphate + Adenylated molybdopterin (R09726, EC 2.7.7.75). Catalysed by molybdopterin adenylyltransferase: moaB (Mtai_v1c03590); molybdopterin adenylyltransferase: Mtai_v1c01590.
5. Adenylated molybdopterin => Molybdoenzyme molybdenum cofactor. Adenylated molybdopterin + Molybdate <=> Molybdoenzyme molybdenum cofactor + AMP + H2O (R09735, EC 2.10.1.1). Catalysed by molybdopterin molybdotransferase: moeA (Mtai_v1c02750).

## Adenine ribonucleotide biosynthesis, IMP => ADP,ATP (module M00049, complete in this genome)
1. IMP => N6-(1,2-Dicarboxyethyl)-AMP. GTP + IMP + L-Aspartate <=> GDP + Orthophosphate + N6-(1,2-Dicarboxyethyl)-AMP (R01135, EC 6.3.4.4). Catalysed by adenylosuccinate synthase: Mtai_v1c25260.
2. N6-(1,2-Dicarboxyethyl)-AMP => AMP. N6-(1,2-Dicarboxyethyl)-AMP <=> Fumarate + AMP (R01083, EC 4.3.2.2). Catalysed by adenylosuccinate lyase: Mtai_v1c07740.
3. AMP => ADP. ATP + AMP <=> 2 ADP (R00127, EC 2.7.4.3). Catalysed by adenylate kinase: Mtai_v1c05390.
4. ADP => ATP. ATP + NDP <=> ADP + Nucleoside triphosphate (R00331, EC 2.7.4.6). Catalysed by nucleoside-diphosphate kinase: Mtai_v1c26580.

## Lipoic acid biosynthesis, plants and bacteria, octanoyl-ACP => dihydrolipoyl-E2/H (module M00881, complete in this genome)
1. Octanoyl-[acp] => [Lipoyl-carrier protein E2]-N6-octanoyl-L-lysine. Octanoyl-[acp] + Lipoyl-carrier protein E2 <=> [Lipoyl-carrier protein E2]-N6-octanoyl-L-lysine + Acyl-carrier protein (R12427, EC 2.3.1.181). Catalysed by lipoyl(octanoyl) transferase: Mtai_v1c11890.
2. [Lipoyl-carrier protein E2]-N6-octanoyl-L-lysine => Enzyme N6-(dihydrolipoyl)lysine. [Lipoyl-carrier protein E2]-N6-octanoyl-L-lysine + [Fe-S] cluster scaffold protein carrying a [4Fe-4S]2+ cluster + 2 S-Adenosyl-L-methionine + 2 Reduced [2Fe-2S] ferredoxin + 8 H+ <=> Enzyme N6-(dihydrolipoyl)lysine + [Fe-S] cluster scaffold protein + 2 Hydrogen sulfide + 4 Fe2+ + 2 L-Methionine + 2 5'-Deoxyadenosine + 2 Oxidized [2Fe-2S] ferredoxin (R12423, EC 2.8.1.8). Catalysed by lipoyl synthase: Mtai_v1c11880.
3. From the substrate of step 1: Octanoyl-[acp] => [Glycine cleavage system H]-N6-octanoyl-L-lysine. Octanoyl-[acp] + Glycine cleavage system H <=> [Glycine cleavage system H]-N6-octanoyl-L-lysine + Acyl-carrier protein (R12428, EC 2.3.1.181). Catalysed by lipoyl(octanoyl) transferase: Mtai_v1c11890.
4. [Glycine cleavage system H]-N6-octanoyl-L-lysine => Dihydrolipoylprotein. [Glycine cleavage system H]-N6-octanoyl-L-lysine + [Fe-S] cluster scaffold protein carrying a [4Fe-4S]2+ cluster + 2 S-Adenosyl-L-methionine + 2 Reduced [2Fe-2S] ferredoxin + 8 H+ <=> Dihydrolipoylprotein + [Fe-S] cluster scaffold protein + 2 Hydrogen sulfide + 4 Fe2+ + 2 L-Methionine + 2 5'-Deoxyadenosine + 2 Oxidized [2Fe-2S] ferredoxin (R12424, EC 2.8.1.8). Catalysed by lipoyl synthase: Mtai_v1c11880.

## Heme biosynthesis, plants and bacteria, glutamate => heme (module M00121, partly present)
1. L-Glutamate => L-Glutamyl-tRNA(Glu). tRNA(Glu) + L-Glutamate + ATP <=> L-Glutamyl-tRNA(Glu) + Diphosphate + AMP (R05578, EC 6.1.1.17). Catalysed by glutamyl-tRNA synthetase: Mtai_v1c05580.
2. L-Glutamyl-tRNA(Glu) => (S)-4-Amino-5-oxopentanoate. L-Glutamyl-tRNA(Glu) + NADPH + H+ <=> (S)-4-Amino-5-oxopentanoate + tRNA(Glu) + NADP+ (R04109, EC 1.2.1.70). Catalysed by glutamyl-tRNA reductase: Mtai_v1c15790.
3. (S)-4-Amino-5-oxopentanoate => 5-Aminolevulinate. 5-Aminolevulinate <=> (S)-4-Amino-5-oxopentanoate (R02272, EC 5.4.3.8). Catalysed by glutamate-1-semialdehyde 2,1-aminomutase: Mtai_v1c01190, Mtai_v1c15800.
4. 5-Aminolevulinate => Porphobilinogen. 2 5-Aminolevulinate <=> Porphobilinogen + 2 H2O (R00036, EC 4.2.1.24). Catalysed by porphobilinogen synthase: Mtai_v1c15760.
5. Porphobilinogen => Hydroxymethylbilane. 4 Porphobilinogen + H2O <=> Hydroxymethylbilane + 4 Ammonia (R00084, EC 2.5.1.61). Catalysed by hydroxymethylbilane synthase: Mtai_v1c04600, Mtai_v1c15780.
6. Hydroxymethylbilane => Uroporphyrinogen III. Hydroxymethylbilane <=> Uroporphyrinogen III + H2O (R03165, EC 4.2.1.75). Catalysed by uroporphyrinogen-III synthase: Mtai_v1c15770.
7. Uroporphyrinogen III => Coproporphyrinogen III. Uroporphyrinogen III <=> Coproporphyrinogen III + 4 CO2 (R03197, EC 4.1.1.37). Catalysed by uroporphyrinogen decarboxylase: Mtai_v1c15730.
8. Coproporphyrinogen III => Protoporphyrinogen IX. Reaction R03220 or R06895. No gene is listed for this step.
9. Protoporphyrinogen IX => Protoporphyrin. Protoporphyrinogen IX + 3 Oxygen <=> Protoporphyrin + 3 Hydrogen peroxide (R03222, EC 1.3.3.4). Catalysed by protoporphyrinogen/coproporphyrinogen III oxidase: Mtai_v1c08640, Mtai_v1c15700.
10. Protoporphyrin => Heme. Protoporphyrin + Fe2+ <=> Heme + 2 H+ (R00310, EC 4.98.1.1). Catalysed by protoporphyrin/coproporphyrin ferrochelatase: Mtai_v1c15710.

## Cobalamin biosynthesis, cobyrinate a,c-diamide => cobalamin (module M00122, partly present)
1. Cob(II)yrinate a,c diamide => Adenosyl cobyrinate a,c diamide. 2 ATP + 2 Cob(II)yrinate a,c diamide + [Reduced NADPH---hemoprotein reductase] <=> 2 Triphosphate + 2 Adenosyl cobyrinate a,c diamide + [Oxidized NADPH---hemoprotein reductase] (R12184, EC 2.5.1.17). Catalysed by cob(I)alamin adenosyltransferase: Mtai_v1c06220.
2. Adenosyl cobyrinate a,c diamide => Adenosyl cobyrinate hexaamide. Reaction R05225. No gene is listed for this step.
3. Adenosyl cobyrinate hexaamide => Adenosyl cobinamide. ATP + Adenosyl cobyrinate hexaamide + (R)-1-Aminopropan-2-ol <=> ADP + Orthophosphate + Adenosyl cobinamide (R07302, EC 6.3.1.10). Catalysed by adenosylcobinamide-phosphate synthase: Mtai_v1c07170.
4. Adenosyl cobinamide => Adenosyl cobinamide phosphate. Adenosyl cobinamide + ATP <=> Adenosyl cobinamide phosphate + ADP (R05221, EC 2.7.1.156). Catalysed by adenosylcobinamide kinase / adenosylcobinamide-phosphate guanylyltransferase: Mtai_v1c26090. Alternatively: Adenosyl cobinamide + GTP <=> Adenosyl cobinamide phosphate + GDP (R06558, EC 2.7.1.156). Catalysed by adenosylcobinamide kinase / adenosylcobinamide-phosphate guanylyltransferase: Mtai_v1c26090.
  Alternative to steps 3-4: Adenosyl cobyrinate hexaamide => Adenosyl cobinamide phosphate. Adenosyl cobyrinate hexaamide + D-1-Aminopropan-2-ol O-phosphate + ATP <=> Adenosyl cobinamide phosphate + ADP + Orthophosphate (R06529, EC 6.3.1.10). Catalysed by adenosylcobinamide-phosphate synthase: Mtai_v1c07170.
5. Adenosyl cobinamide phosphate => Adenosine-GDP-cobinamide. Adenosyl cobinamide phosphate + GTP <=> Adenosine-GDP-cobinamide + Diphosphate (R05222, EC 2.7.7.62). Catalysed by adenosylcobinamide kinase / adenosylcobinamide-phosphate guanylyltransferase: Mtai_v1c26090.
6. New starting compound: Dimethylbenzimidazole => N1-(5-Phospho-alpha-D-ribosyl)-5,6-dimethylbenzimidazole. Nicotinate D-ribonucleotide + Dimethylbenzimidazole <=> Nicotinate + N1-(5-Phospho-alpha-D-ribosyl)-5,6-dimethylbenzimidazole + H+ (R04148, EC 2.4.2.21). Catalysed by nicotinate-nucleotide--dimethylbenzimidazole phosphoribosyltransferase: Mtai_v1c26080.
7. N1-(5-Phospho-alpha-D-ribosyl)-5,6-dimethylbenzimidazole => alpha-Ribazole. Reaction R04594. No gene is listed for this step.
8. Adenosine-GDP-cobinamide + alpha-Ribazole => Cobamide coenzyme. Cobamide coenzyme + GMP <=> Adenosine-GDP-cobinamide + alpha-Ribazole (R05223, EC 2.7.8.26). Catalysed by adenosylcobinamide-GDP ribazoletransferase: Mtai_v1c26060.

## Pimeloyl-ACP biosynthesis, BioC-BioH pathway, malonyl-ACP => pimeloyl-ACP (module M00572, partly present)
1. Malonyl-[acyl-carrier protein] => Malonyl-[acp] methyl ester. Reaction R09543. No gene is listed for this step.
2. Malonyl-[acp] methyl ester => 3-Ketoglutaryl-[acp] methyl ester. Malonyl-[acp] methyl ester + Malonyl-[acyl-carrier protein] <=> 3-Ketoglutaryl-[acp] methyl ester + CO2 + Acyl-carrier protein (R10115, EC 2.3.1.179). Catalysed by 3-oxoacyl-[acyl-carrier-protein] synthase II: Mtai_v1c23920.
3. 3-Ketoglutaryl-[acp] methyl ester => 3-Hydroxyglutaryl-[acp] methyl ester. 3-Ketoglutaryl-[acp] methyl ester + NADPH + H+ <=> 3-Hydroxyglutaryl-[acp] methyl ester + NADP+ (R10116, EC 1.1.1.100). Catalysed by 3-oxoacyl-[acyl-carrier protein] reductase: Mtai_v1c05750, Mtai_v1c07580, Mtai_v1c23880, Mtai_v1c24030.
4. 3-Hydroxyglutaryl-[acp] methyl ester => Enoylglutaryl-[acp] methyl ester. 3-Hydroxyglutaryl-[acp] methyl ester <=> Enoylglutaryl-[acp] methyl ester + H2O (R10117, EC 4.2.1.59). Catalysed by 3-hydroxyacyl-[acyl-carrier-protein] dehydratase: Mtai_v1c23660.
5. Enoylglutaryl-[acp] methyl ester => Glutaryl-[acp] methyl ester. Enoylglutaryl-[acp] methyl ester + NADPH + H+ <=> Glutaryl-[acp] methyl ester + NADP+ (R10118, EC 1.3.1.10). Catalysed by enoyl-[acyl-carrier protein] reductase I: Mtai_v1c25800.
6. Glutaryl-[acp] methyl ester => 3-Ketopimeloyl-[acp] methyl ester. Glutaryl-[acp] methyl ester + Malonyl-[acyl-carrier protein] <=> 3-Ketopimeloyl-[acp] methyl ester + CO2 + Acyl-carrier protein (R10119, EC 2.3.1.179). Catalysed by 3-oxoacyl-[acyl-carrier-protein] synthase II: Mtai_v1c23920.
7. 3-Ketopimeloyl-[acp] methyl ester => 3-Hydroxypimeloyl-[acp] methyl ester. 3-Ketopimeloyl-[acp] methyl ester + NADPH + H+ <=> 3-Hydroxypimeloyl-[acp] methyl ester + NADP+ (R10120, EC 1.1.1.100). Catalysed by 3-oxoacyl-[acyl-carrier protein] reductase: Mtai_v1c05750, Mtai_v1c07580, Mtai_v1c23880, Mtai_v1c24030.
8. 3-Hydroxypimeloyl-[acp] methyl ester => Enoylpimeloyl-[acp] methyl ester. 3-Hydroxypimeloyl-[acp] methyl ester <=> Enoylpimeloyl-[acp] methyl ester + H2O (R10121, EC 4.2.1.59). Catalysed by 3-hydroxyacyl-[acyl-carrier-protein] dehydratase: Mtai_v1c23660.
9. Enoylpimeloyl-[acp] methyl ester => Pimeloyl-[acyl-carrier protein] methyl ester. Enoylpimeloyl-[acp] methyl ester + NADPH + H+ <=> Pimeloyl-[acyl-carrier protein] methyl ester + NADP+ (R10122, EC 1.3.1.10). Catalysed by enoyl-[acyl-carrier protein] reductase I: Mtai_v1c25800.
10. Pimeloyl-[acyl-carrier protein] methyl ester => Pimeloyl-[acyl-carrier protein]. Reaction R09725. No gene is listed for this step.

## Heme biosynthesis, bacteria, glutamyl-tRNA => coproporphyrin III => heme (module M00926, partly present)
1. L-Glutamyl-tRNA(Glu) => (S)-4-Amino-5-oxopentanoate. Reaction R04109 (Mtai_v1c15790), as in step 2 of module M00121.
2. (S)-4-Amino-5-oxopentanoate => 5-Aminolevulinate. Reaction R02272 (Mtai_v1c01190, Mtai_v1c15800), as in step 3 of module M00121.
3. 5-Aminolevulinate => Porphobilinogen. Reaction R00036 (Mtai_v1c15760), as in step 4 of module M00121.
4. Porphobilinogen => Hydroxymethylbilane. Reaction R00084 (Mtai_v1c04600, Mtai_v1c15780), as in step 5 of module M00121.
5. Hydroxymethylbilane => Uroporphyrinogen III. Reaction R03165 (Mtai_v1c15770), as in step 6 of module M00121.
6. Uroporphyrinogen III => Coproporphyrinogen III. Reaction R03197 (Mtai_v1c15730), as in step 7 of module M00121.
7. Coproporphyrinogen III => Coproporphyrin III. Coproporphyrinogen III + 3 Oxygen <=> Coproporphyrin III + 3 Hydrogen peroxide (R04178, EC 1.3.3.15). Catalysed by protoporphyrinogen/coproporphyrinogen III oxidase: Mtai_v1c08640, Mtai_v1c15700.
8. Coproporphyrin III => Fe-coproporphyrin III. Fe-coproporphyrin III + 2 H+ <=> Coproporphyrin III + Fe2+ (R11329, EC 4.99.1.9). Catalysed by protoporphyrin/coproporphyrin ferrochelatase: Mtai_v1c15710.
9. Fe-coproporphyrin III => Heme. Reaction R11522. No gene is listed for this step.

## Siroheme biosynthesis, glutamyl-tRNA => siroheme (module M00846, partly present)
1. L-Glutamyl-tRNA(Glu) => (S)-4-Amino-5-oxopentanoate. Reaction R04109 (Mtai_v1c15790), as in step 2 of module M00121.
2. (S)-4-Amino-5-oxopentanoate => 5-Aminolevulinate. Reaction R02272 (Mtai_v1c01190, Mtai_v1c15800), as in step 3 of module M00121.
3. 5-Aminolevulinate => Porphobilinogen. Reaction R00036 (Mtai_v1c15760), as in step 4 of module M00121.
4. Porphobilinogen => Hydroxymethylbilane. Reaction R00084 (Mtai_v1c04600, Mtai_v1c15780), as in step 5 of module M00121.
5. Hydroxymethylbilane => Uroporphyrinogen III. Reaction R03165 (Mtai_v1c15770), as in step 6 of module M00121.
6. Uroporphyrinogen III => Precorrin 2. 2 S-Adenosyl-L-methionine + Uroporphyrinogen III <=> 2 S-Adenosyl-L-homocysteine + Precorrin 2 (R03194, EC 2.1.1.107). Catalysed by uroporphyrin-III C-methyltransferase: Mtai_v1c21830.
7. Precorrin 2 => Sirohydrochlorin. Precorrin 2 + NAD+ <=> Sirohydrochlorin + NADH + H+ (R03947, EC 1.3.1.76). Catalysed by precorrin-2 dehydrogenase: Mtai_v1c21820.
8. Sirohydrochlorin => Siroheme. Reaction R02864. No gene is listed for this step.

## De novo pyrimidine biosynthesis, glutamine (+ PRPP) => UMP (module M00051, partly present)
1. L-Glutamine => Carbamoyl phosphate. 2 ATP + L-Glutamine + HCO3- + H2O <=> 2 ADP + Orthophosphate + L-Glutamate + Carbamoyl phosphate (R00575, EC 6.3.5.5). Catalysed by carbamoyl-phosphate synthase large subunit: Mtai_v1c06690; carbamoyl-phosphate synthase small subunit: Mtai_v1c23080.
2. Carbamoyl phosphate => N-Carbamoyl-L-aspartate. Carbamoyl phosphate + L-Aspartate <=> Orthophosphate + N-Carbamoyl-L-aspartate (R01397, EC 2.1.3.2). Catalysed by aspartate carbamoyltransferase catalytic subunit: Mtai_v1c04850.
3. N-Carbamoyl-L-aspartate => (S)-Dihydroorotate. (S)-Dihydroorotate + H2O <=> N-Carbamoyl-L-aspartate (R01993, EC 3.5.2.3). Catalysed by dihydroorotase: Mtai_v1c04840.
4. (S)-Dihydroorotate => Orotate. (S)-Dihydroorotate + Quinone <=> Orotate + Hydroquinone (R01868, EC 1.3.5.2). Catalysed by dihydroorotate dehydrogenase: Mtai_v1c25830.
5. Orotate + 5-Phospho-alpha-D-ribose 1-diphosphate => Orotidine 5'-phosphate. Orotidine 5'-phosphate + Diphosphate <=> Orotate + 5-Phospho-alpha-D-ribose 1-diphosphate (R01870, EC 2.4.2.10). Catalysed by orotate phosphoribosyltransferase: Mtai_v1c05640.
6. Orotidine 5'-phosphate => UMP. Orotidine 5'-phosphate <=> UMP + CO2 (R00965, EC 4.1.1.23). Catalysed by orotidine-5'-phosphate decarboxylase: Mtai_v1c09160.

## Thiamine biosynthesis, prokaryotes, AIR (+ DXP/glycine) => TMP/TPP (module M00895, partly present)
1. Sulfur-carrier protein => Adenylyl-[sulfur-carrier protein]. Reaction R07459. No gene is listed for this step.
2. Adenylyl-[sulfur-carrier protein] => Thiocarboxy-[sulfur-carrier protein]. Reaction R07461. No gene is listed for this step.
3. New starting compound: Glycine => Iminoglycine. Glycine + Oxygen <=> Iminoglycine + Hydrogen peroxide (R07463, EC 1.4.3.19). Catalysed by glycine oxidase: thiO (Mtai_v1c09420).
4. 1-Deoxy-D-xylulose 5-phosphate + Iminoglycine + Thiocarboxy-[sulfur-carrier protein] => 2-[(2R,5Z)-2-Carboxy-4-methylthiazol-5(2H)-ylidene]ethyl phosphate. 1-Deoxy-D-xylulose 5-phosphate + Iminoglycine + Thiocarboxy-[sulfur-carrier protein] <=> 2-[(2R,5Z)-2-Carboxy-4-methylthiazol-5(2H)-ylidene]ethyl phosphate + Sulfur-carrier protein + 2 H2O (R10247, EC 2.8.1.10). Catalysed by thiazole synthase: thiG (Mtai_v1c09430).
5. 2-[(2R,5Z)-2-Carboxy-4-methylthiazol-5(2H)-ylidene]ethyl phosphate => 2-(2-Carboxy-4-methylthiazol-5-yl)ethyl phosphate. Reaction R09977. No gene is listed for this step.
6. New starting compound: Aminoimidazole ribotide => 4-Amino-2-methyl-5-(phosphooxymethyl)pyrimidine. Aminoimidazole ribotide + S-Adenosyl-L-methionine <=> 4-Amino-2-methyl-5-(phosphooxymethyl)pyrimidine + 5'-Deoxyadenosine + L-Methionine + Formate + CO (R03472, EC 4.1.99.17). Catalysed by phosphomethylpyrimidine synthase: thiC (Mtai_v1c09410).
7. 4-Amino-2-methyl-5-(phosphooxymethyl)pyrimidine => 4-Amino-5-hydroxymethyl-2-methylpyrimidine diphosphate. ATP + 4-Amino-2-methyl-5-(phosphooxymethyl)pyrimidine <=> ADP + 4-Amino-5-hydroxymethyl-2-methylpyrimidine diphosphate (R04509, EC 2.7.4.7). Catalysed by hydroxymethylpyrimidine/phosphomethylpyrimidine kinase: thiD (Mtai_v1c09400).
8. 4-Amino-5-hydroxymethyl-2-methylpyrimidine diphosphate + 2-(2-Carboxy-4-methylthiazol-5-yl)ethyl phosphate => Thiamin monophosphate. 4-Amino-5-hydroxymethyl-2-methylpyrimidine diphosphate + 2-(2-Carboxy-4-methylthiazol-5-yl)ethyl phosphate <=> Thiamin monophosphate + Diphosphate + CO2 (R10712, EC 2.5.1.3). Catalysed by thiamine-phosphate pyrophosphorylase: thiE (Mtai_v1c09450).
9. Thiamin monophosphate => Thiamin diphosphate. Reaction R00617. No gene is listed for this step.

## C1-unit interconversion, prokaryotes (module M00140, partly present)
1. Tetrahydrofolate => 5,10-Methylenetetrahydrofolate. 5,10-Methylenetetrahydrofolate + Glycine + H2O <=> Tetrahydrofolate + L-Serine (R00945, EC 2.1.2.1). Catalysed by glycine hydroxymethyltransferase: Mtai_v1c01900.
2. 5,10-Methylenetetrahydrofolate <=> 5,10-Methenyltetrahydrofolate. 5,10-Methylenetetrahydrofolate + NADP+ <=> 5,10-Methenyltetrahydrofolate + NADPH (R01220, EC 1.5.1.5). Catalysed by methylenetetrahydrofolate dehydrogenase (NADP+) / methenyltetrahydrofolate cyclohydrolase: Mtai_v1c19920.
3. 5,10-Methenyltetrahydrofolate <=> 10-Formyltetrahydrofolate. 5,10-Methenyltetrahydrofolate + H2O <=> 10-Formyltetrahydrofolate + H+ (R01655, EC 3.5.4.9). Catalysed by methylenetetrahydrofolate dehydrogenase (NADP+) / methenyltetrahydrofolate cyclohydrolase: Mtai_v1c19920.
4. 10-Formyltetrahydrofolate => Tetrahydrofolate. Reaction R00943. No gene is listed for this step.

## Further reactions
  (1R,6R)-6-Hydroxy-2-succinylcyclohexa-2,4-diene-1-carboxylate => 2-Succinylbenzoate. 2-Succinylbenzoate + H2O <=> (1R,6R)-6-Hydroxy-2-succinylcyclohexa-2,4-diene-1-carboxylate (R04031, EC 4.2.1.113). Catalysed by o-succinylbenzoate synthase: Mtai_v1c12180.
  1,4-Dihydroxy-2-naphthoyl-CoA => 1,4-Dihydroxy-2-naphthoate. 1,4-Dihydroxy-2-naphthoyl-CoA + H2O <=> 1,4-Dihydroxy-2-naphthoate + CoA (R07262, EC 3.1.2.28). Catalysed by 1,4-dihydroxy-2-naphthoyl-CoA hydrolase: Mtai_v1c08830.
  Demethylmenaquinol => Menaquinol. Demethylmenaquinol + S-Adenosyl-L-methionine <=> Menaquinol + S-Adenosyl-L-homocysteine (R09736, EC 2.1.1.163). Catalysed by demethylmenaquinone methyltransferase / 2-methoxy-6-polyprenyl-1,4-benzoquinol methylase: Mtai_v1c13080.
  4-Hydroxybenzoate + all-trans-Polyprenyl diphosphate => 4-Hydroxy-3-polyprenylbenzoate. all-trans-Polyprenyl diphosphate + 4-Hydroxybenzoate <=> 4-Hydroxy-3-polyprenylbenzoate + Diphosphate (R05000, EC 2.5.1.39). Catalysed by 4-hydroxybenzoate polyprenyltransferase: Mtai_v1c01370.
  4-Hydroxy-3-polyprenylbenzoate => 2-Polyprenylphenol. 2-Polyprenylphenol + CO2 <=> 4-Hydroxy-3-polyprenylbenzoate (R04985, EC 4.1.1.98). Catalysed by 4-hydroxy-3-polyprenylbenzoate decarboxylase: Mtai_v1c04630; flavin prenyltransferase: Mtai_v1c03700.
  2-Methoxy-6-all-trans-polyprenyl-1,4-benzoquinol => 5-Methoxy-2-methyl-3-(all-trans-polyprenyl)benzene-1,4-diol. S-Adenosyl-L-methionine + 2-Methoxy-6-all-trans-polyprenyl-1,4-benzoquinol <=> S-Adenosyl-L-homocysteine + 5-Methoxy-2-methyl-3-(all-trans-polyprenyl)benzene-1,4-diol (R09737, EC 2.1.1.201). Catalysed by demethylmenaquinone methyltransferase / 2-methoxy-6-polyprenyl-1,4-benzoquinol methylase: Mtai_v1c13080.
  L-Tryptophan => L-Formylkynurenine. L-Tryptophan + Oxygen <=> L-Formylkynurenine (R00678, EC 1.13.11.11). Catalysed by tryptophan 2,3-dioxygenase: Mtai_v1c08700.
  L-Formylkynurenine => L-Kynurenine. L-Formylkynurenine + H2O <=> Formate + L-Kynurenine (R01959, EC 3.5.1.9). Catalysed by arylformamidase: Mtai_v1c19570.
  3-Hydroxy-L-kynurenine => 3-Hydroxyanthranilate. 3-Hydroxy-L-kynurenine + H2O <=> 3-Hydroxyanthranilate + L-Alanine (R02668, EC 3.7.1.3). Catalysed by kynureninase: Mtai_v1c08710.
  D-Fructose 6-phosphate => D-Mannose 6-phosphate. D-Mannose 6-phosphate <=> D-Fructose 6-phosphate (R00772, EC 5.3.1.8). Catalysed by mannose-6-phosphate isomerase: Mtai_v1c08120.
  Pyridoxine phosphate => Pyridoxal phosphate. Pyridoxine phosphate + Oxygen <=> Hydrogen peroxide + Pyridoxal phosphate (R00278, EC 1.4.3.5). Catalysed by pyridoxamine 5'-phosphate oxidase: Mtai_v1c02020.
  Thiamin monophosphate => Thiamine. Thiamin monophosphate + H2O <=> Thiamine + Orthophosphate (R02135, EC 3.1.3.1). Catalysed by alkaline phosphatase: Mtai_v1c09180.
  Thiamine => Thiamin diphosphate. ATP + Thiamine <=> AMP + Thiamin diphosphate (R00619, EC 2.7.6.2). Catalysed by thiamine pyrophosphokinase: Mtai_v1c23840.
  (2R)-O-Phospho-3-sulfolactate => (2R)-3-Sulfolactate. (2R)-O-Phospho-3-sulfolactate + H2O <=> (2R)-3-Sulfolactate + Orthophosphate (R05789, EC 3.1.3.71). Catalysed by 2-phosphosulfolactate phosphatase: Mtai_v1c08670.
  L-Valine <=> 3-Methyl-2-oxobutanoic acid. L-Valine + 2-Oxoglutarate <=> 3-Methyl-2-oxobutanoic acid + L-Glutamate (R01214, EC 2.6.1.42). Catalysed by branched-chain amino acid aminotransferase: Mtai_v1c26670.
  3-Aminopropanal => beta-Alanine. 3-Aminopropanal + NAD+ + H2O <=> beta-Alanine + NADH + H+ (R00904, EC 1.2.1.3). Catalysed by aldehyde dehydrogenase (NAD+): Mtai_v1c21630.
  D-Ribose 5-phosphate + D-Glyceraldehyde 3-phosphate + L-Glutamine => Pyridoxal phosphate. D-Ribose 5-phosphate + D-Glyceraldehyde 3-phosphate + L-Glutamine <=> Pyridoxal phosphate + L-Glutamate + 3 H2O + Orthophosphate (R10089, EC 4.3.3.6). Catalysed by pyridoxal 5'-phosphate synthase pdxS subunit: Mtai_v1c14130; pyridoxal 5'-phosphate synthase pdxT subunit: Mtai_v1c14110.
  (R)-2-Hydroxybutane-1,2,4-tricarboxylate <=> Homoisocitrate (R09720, EC 4.2.1.114). Catalysed by methanogen homoaconitase large subunit: Mtai_v1c23270; methanogen homoaconitase small subunit: Mtai_v1c23260.
  (R)-(Homo)2-citrate <=> (-)-threo-Iso(homo)2-citrate (R10391, EC 4.2.1.114). Catalysed by methanogen homoaconitase large subunit: Mtai_v1c23270; methanogen homoaconitase small subunit: Mtai_v1c23260.
  (R)-(Homo)3-citrate <=> (-)-threo-Iso(homo)3-citrate (R10394, EC 4.2.1.114). Catalysed by methanogen homoaconitase large subunit: Mtai_v1c23270; methanogen homoaconitase small subunit: Mtai_v1c23260.
  Phylloquinone => Phylloquinol. Phylloquinone + NADH + H+ <=> Phylloquinol + NAD+ (R03816, EC 1.6.5.2). Catalysed by NAD(P)H dehydrogenase (quinone): Mtai_v1c17970.
  Heme => Heme O. Heme + H2O + trans,trans-Farnesyl diphosphate <=> Heme O + Diphosphate (R07411, EC 2.5.1.141). Catalysed by heme o synthase: Mtai_v1c04500.
  Heme O => Heme A. Heme O + H2O + 2 Acceptor <=> Heme A + 2 Reduced acceptor (R07412, EC 1.17.99.9). Catalysed by heme a synthase: Mtai_v1c04490.
  GTP => 7,8-Dihydroneopterin 3'-triphosphate. GTP + H2O <=> 7,8-Dihydroneopterin 3'-triphosphate + Formate (R00424, EC 3.5.4.16). Catalysed by GTP cyclohydrolase IB: Mtai_v1c07570.
  4-Methyl-5-(2-phosphooxyethyl)thiazole + 4-Amino-5-hydroxymethyl-2-methylpyrimidine diphosphate => Thiamin monophosphate. 4-Amino-5-hydroxymethyl-2-methylpyrimidine diphosphate + 4-Methyl-5-(2-phosphooxyethyl)thiazole <=> Diphosphate + Thiamin monophosphate (R03223, EC 2.5.1.3). Catalysed by thiamine-phosphate pyrophosphorylase: thiE.
  Menaquinone => Menaquinol. Menaquinone + H+ + NADH <=> Menaquinol + NAD+ (R02964, EC 1.6.5.2). Catalysed by NAD(P)H dehydrogenase (quinone): Mtai_v1c17970.
  Dihydrofolate <=> Folate. Dihydrofolate + NAD+ <=> Folate + NADH + H+ (R02235, EC 1.5.1.3). Catalysed by dihydrofolate reductase: Mtai_v1c11120.
  Folate => Tetrahydrofolate. Tetrahydrofolate + 2 NAD+ <=> Folate + 2 NADH + 2 H+ (R00937, EC 1.5.1.3). Catalysed by dihydrofolate reductase: Mtai_v1c11120.
  Tetrahydrofolate <=> THF-L-glutamate. ATP + Tetrahydrofolate + L-Glutamate <=> ADP + Orthophosphate + THF-L-glutamate (R00942, EC 6.3.2.17). Catalysed by dihydrofolate synthase / folylpolyglutamate synthase: Mtai_v1c22380, Mtai_v1c28510.
  Folate => Tetrahydrofolate. Tetrahydrofolate + 2 NADP+ <=> Folate + 2 NADPH + 2 H+ (R00940, EC 1.5.1.3). Catalysed by dihydrofolate reductase: Mtai_v1c11120.
  Dihydrofolate <=> Folate. Dihydrofolate + NADP+ <=> Folate + NADPH + H+ (R02236, EC 1.5.1.3). Catalysed by dihydrofolate reductase: Mtai_v1c11120.
  4-Amino-5-hydroxymethyl-2-methylpyrimidine => 4-Amino-2-methyl-5-(phosphooxymethyl)pyrimidine. ATP + 4-Amino-5-hydroxymethyl-2-methylpyrimidine <=> ADP + 4-Amino-2-methyl-5-(phosphooxymethyl)pyrimidine (R03471, EC 2.7.1.49). Catalysed by hydroxymethylpyrimidine/phosphomethylpyrimidine kinase: thiD.
  Enzyme N6-(dihydrolipoyl)lysine <=> Enzyme N6-(lipoyl)lysine. Enzyme N6-(dihydrolipoyl)lysine + NAD+ <=> Enzyme N6-(lipoyl)lysine + NADH + H+ (R07618, EC 1.8.1.4). Catalysed by dihydrolipoyl dehydrogenase: pdhD (Mtai_v1c07450), Mtai_v1c14270.
  Pyridoxal <=> Pyridoxal phosphate. ATP + Pyridoxal <=> ADP + Pyridoxal phosphate (R00174, EC 2.7.1.35). Catalysed by pyridoxine kinase: Mtai_v1c06070.
  L-Methionine => S-Adenosyl-L-methionine. Orthophosphate + Diphosphate + S-Adenosyl-L-methionine <=> ATP + L-Methionine + H2O (R00177, EC 2.5.1.6). Catalysed by S-adenosylmethionine synthetase: Mtai_v1c22490.
  Cob(I)alamin => Cobamide coenzyme. ATP + Cob(I)alamin <=> Triphosphate + Cobamide coenzyme (R01492, EC 2.5.1.17). Catalysed by cob(I)alamin adenosyltransferase: Mtai_v1c06220.
  Pyridoxine <=> Pyridoxine phosphate. ATP + Pyridoxine <=> ADP + Pyridoxine phosphate (R01909, EC 2.7.1.35). Catalysed by pyridoxine kinase: Mtai_v1c06070.
  L-Cysteine => [Enzyme]-S-sulfanylcysteine. [Enzyme]-cysteine + L-Cysteine <=> [Enzyme]-S-sulfanylcysteine + L-Alanine (R07460, EC 2.8.1.7). Catalysed by cysteine desulfurase: Mtai_v1c13660.
  7,8-Dihydrobiopterin => Tetrahydrobiopterin. Tetrahydrobiopterin + NADP+ <=> 7,8-Dihydrobiopterin + NADPH + H+ (R11765, EC 1.5.1.3). Catalysed by dihydrofolate reductase: Mtai_v1c11120.
  THF-polyglutamate <=> THF-polyglutamate. ATP + THF-polyglutamate(n) + L-Glutamate <=> ADP + Orthophosphate + THF-polyglutamate(n+1) (R04241, EC 6.3.2.17). Catalysed by dihydrofolate synthase / folylpolyglutamate synthase: Mtai_v1c22380, Mtai_v1c28510.

## Modules complete in this genome
  Riboflavin biosynthesis, plants and bacteria, GTP => riboflavin/FMN/FAD (M00125)
  Tetrahydrofolate biosynthesis, GTP => THF (M00126)
  Adenine ribonucleotide biosynthesis, IMP => ADP,ATP (M00049)
  Pyrimidine ribonucleotide biosynthesis, UMP => UDP/UTP,CDP/CTP (M00052)
  Coenzyme A biosynthesis, pantothenate => CoA (M00120)
  Lipoic acid biosynthesis, plants and bacteria, octanoyl-ACP => dihydrolipoyl-E2/H (M00881)
  Molybdenum cofactor biosynthesis, GTP => molybdenum cofactor (M00880)
  Pyridoxal phosphate biosynthesis, R5P + glyceraldehyde-3P + glutamine => pyridoxal-P (M00916)
  Menaquinone biosynthesis, futalosine pathway (M00930)
